Cardiolipin Biosynthesis CL(18:0/18:0/20:4(5Z,8Z,11Z,14Z)/22:6(4Z,7Z,10Z,13Z,16Z,19Z)) (SMP0069517, PW070530)

Organism: Mus musculus
Category: Metabolic

Reactions and transport:
1. NADH + Dihydroxyacetone phosphate + Hydrogen Ion => NAD + Glycerol 3-phosphate; catalyst: Glycerol-3-phosphate dehydrogenase [NAD(+)], cytoplasmic (Gpd1)
2. Stearoyl-CoA + Glycerol 3-phosphate => Coenzyme A + LPA(18:0/0:0); catalyst: Glycerol-3-phosphate acyltransferase 1, mitochondrial (Gpam)
3. Stearoyl-CoA + LPA(18:0/0:0) => Coenzyme A + PA(18:0/18:0); catalyst: 1-acyl-sn-glycerol-3-phosphate acyltransferase epsilon (Agpat5)
4. Transport: PA(18:0/18:0) [Mitochondrial Outer Membrane] => PA(18:0/18:0) [Mitochondrial Inner Membrane]
5. Cytidine triphosphate + PA(18:0/18:0) => Pyrophosphate + CDP-DG(18:0/18:0); catalyst: Phosphatidate cytidylyltransferase 2 (Cds2); EC 2.7.7.41
6. CDP-DG(18:0/18:0) + Glycerol 3-phosphate => Cytidine monophosphate + PGP(18:0/18:0); catalyst: CDP-diacylglycerol--glycerol-3-phosphate 3-phosphatidyltransferase, mitochondrial (Pgs1); EC 2.7.8.5
7. Water + PGP(18:0/18:0) => PG(18:0/18:0) + Phosphate; catalyst: Phosphatidylglycerophosphatase and protein-tyrosine phosphatase 1 (Ptpmt1)
8. CDP-DG(20:4(5Z,8Z,11Z,14Z)/22:6(4Z,7Z,10Z,13Z,16Z,19Z)) + PG(18:0/18:0) => Cytidine monophosphate + CL(18:0/18:0/20:4(5Z,8Z,11Z,14Z)/22:6(4Z,7Z,10Z,13Z,16Z,19Z)); catalyst: Cardiolipin synthase (CMP-forming) (Crls1)

Linked pathways:
Glycolysis via Dihydroxyacetone phosphate

Proteins:
Glycerol-3-phosphate acyltransferase 1, mitochondrial (Gpam, Q61586); Phosphatidylglycerophosphatase and protein-tyrosine phosphatase 1 (Ptpmt1, Q66GT5); CDP-diacylglycerol--glycerol-3-phosphate 3-phosphatidyltransferase, mitochondrial (Pgs1, Q8BHF7); Phosphatidate cytidylyltransferase 2 (Cds2, Q99L43); 1-acyl-sn-glycerol-3-phosphate acyltransferase epsilon (Agpat5, Q9D1E8); Cardiolipin synthase (CMP-forming) (Crls1, Q80ZM8); Glycerol-3-phosphate dehydrogenase [NAD(+)], cytoplasmic (Gpd1, P13707)

Metabolites:
CDP-DG(18:0/18:0); CDP-DG(20:4(5Z,8Z,11Z,14Z)/22:6(4Z,7Z,10Z,13Z,16Z,19Z)); CL(18:0/18:0/20:4(5Z,8Z,11Z,14Z)/22:6(4Z,7Z,10Z,13Z,16Z,19Z)); Coenzyme A; Cytidine monophosphate; Cytidine triphosphate; Dihydroxyacetone phosphate; Glycerol 3-phosphate; Hydrogen Ion; LPA(18:0/0:0); NAD; NADH; PA(18:0/18:0); PG(18:0/18:0); PGP(18:0/18:0); Phosphate; Pyrophosphate; Stearoyl-CoA; Water

Summary:
Cardiolipin (CL) is an important component of the inner mitochondrial membrane where it constitutes about 20% of the total lipid composition. It is essential for the optimal function of numerous enzymes that are involved in mitochondrial energy metabolism (Wikipedia). Cardiolipin biosynthesis occurs mainly in the mitochondria, but there also exists an alternative synthesis route for CDP-diacylglycerol that takes place in the endoplasmic reticulum. This second route may supplement this pathway. All membrane-localized enzymes are coloured dark green in the image. First, dihydroxyacetone phosphate (or glycerone phosphate) from glycolysis is used by the cytosolic enzyme glycerol-3-phosphate dehydrogenase [NAD(+)] to synthesize sn-glycerol 3-phosphate. Second, the mitochondrial outer membrane enzyme glycerol-3-phosphate acyltransferase esterifies an acyl-group to the sn-1 position of sn-glycerol 3-phosphate to form 1-acyl-sn-glycerol 3-phosphate (lysophosphatidic acid or LPA). Third, the enzyme 1-acyl-sn-glycerol-3-phosphate acyltransferase converts LPA into phosphatidic acid (PA or 1,2-diacyl-sn-glycerol 3-phosphate) by esterifying an acyl-group to the sn-2 position of the glycerol backbone. PA is then transferred to the inner mitochondrial membrane to continue cardiolipin synthesis. Fourth, magnesium-dependent phosphatidate cytidylyltransferase catalyzes the conversion of PA into CDP-diacylglycerol. Fifth, CDP-diacylglycerol--glycerol-3-phosphate 3-phosphatidyltransferase synthesizes phosphatidylglycerophosphate (PGP). Sixth, phosphatidylglycerophosphatase and protein-tyrosine phosphatase dephosphorylates PGP to form phosphatidylglycerol (PG). Last, cardiolipin synthase catalyzes the synthesis of cardiolipin by transferring a phosphatidyl group from a second CDP-diacylglycerol to PG. It requires a divalent metal cation cofactor.